One subsystem of SRR9205817.asm1 (Gibbons-Lab/2021_microbiome_course_data), a genome-scale metabolic model of an organism or community that the file does not name: 3 reactions and 4 genes.
The model file names no subsystems; reactions are grouped by the subsystem or pathway that their identifiers have in BiGG, VMH, KEGG or MetaCyc, so a group may be only a fragment of its pathway.

1. Dihydrofolate reductase (NAD+), EC 1.5.1.3
   7,8-Dihydrofolate + H+ + NADH → NAD+ + 5,6,7,8-Tetrahydrofolate  (cytosol)
   Genes: k141_134_20
   KEGG R00936; MetaNetX MNXR97402

2. Glycine cleavage complex, EC 2.1.2.10
   S Aminomethyldihydrolipoylprotein CH6NS2X + 5,6,7,8-Tetrahydrofolate → Dihydrolipolprotein H2S2X + 5,10-Methylenetetrahydrofolate + Ammonium  (cytosol)
   Genes: k141_99_47 or (k141_90_32 and k141_99_47)
   KEGG R04125; MetaNetX MNXR100068

3. FGFT_1
   N1-(5-Phospho-D-ribosyl)glycinamide + H2O + 5,10-Methenyltetrahydrofolate → N2-Formyl-N1-(5-phospho-D-ribosyl)glycinamide + 2 H+ + 5,6,7,8-Tetrahydrofolate  (cytosol)
   Genes: k141_130_60

Genes: k141_134_20, k141_130_60, k141_99_47, k141_90_32

Subsystem: One carbon pool by folate